JX_bin_9_pep (JianfengLiu1/Biohydrogen_GEMs_iMeta): Cell Envelope Biosynthesis
Organism: an organism or community that the file does not name
31 reactions and 15 genes.
The model file names no subsystems; reactions are grouped by the subsystem or pathway that their identifiers have in BiGG, VMH, KEGG or MetaCyc, so a group may be only a fragment of its pathway.

1. D-alanine-D-alanine ligase (reversible), EC 6.3.2.4
   2 D-Alanine + ATP <=> ADP + D-Alanyl-D-alanine + H+ + Phosphate  (cytosol)
   Genes: JX_bin_9_GM000778

2. UDP-N-acetylmuramoyl-L-alanyl-D-glutamyl-meso-2,6-diaminopimeloyl-D-alanyl-D-alanine synthetase, EC 6.3.2.10
   D-Alanyl-D-alanine + ATP + UDP-N-acetylmuramoyl-L-alanyl-D-gamma-glutamyl-meso-2,6-diaminopimelate => ADP + H+ + Phosphate + UDP-N-acetylmuramoyl-L-alanyl-D-glutamyl-meso-2,6-diaminopimeloyl-D-alanyl-D-alanine  (cytosol)
   Genes: JX_bin_9_GM000790

3. Phospho-N-acetylmuramoyl-pentapeptide-transferase (meso-2,6-diaminopimelate), EC 2.7.8.13
   Undecaprenyl phosphate + UDP-N-acetylmuramoyl-L-alanyl-D-glutamyl-meso-2,6-diaminopimeloyl-D-alanyl-D-alanine => Undecaprenyl-diphospho-N-acetylmuramoyl-L-alanyl-D-glutamyl-meso-2,6-diaminopimeloyl-D-alanyl-D-alanine + UMP  (cytosol)
   Genes: JX_bin_9_GM000628

4. UDP-N-acetylglucosamine-N-acetylmuramyl-(pentapeptide)pyrophosphoryl-undecaprenol N-acetylglucosamine transferase, EC 2.4.1.227
   UDP-N-acetyl-D-glucosamine + Undecaprenyl-diphospho-N-acetylmuramoyl-L-alanyl-D-glutamyl-meso-2,6-diaminopimeloyl-D-alanyl-D-alanine => H+ + Undecaprenyl-diphospho-N-acetylmuramoyl-(N-acetylglucosamine)-L-ala-D-glu-meso-2,6-diaminopimeloyl-D-ala-D-ala + UDP  (cytosol)
   Genes: JX_bin_9_GM000625

5. Fatty-acid-CoA ligase (dodecanoate transport via vectoral Co-A coupling)
   ATP [cytosol] + Coenzyme A [cytosol] + Dodecanoate (n-C12:0) [periplasm] + H+ [periplasm] => AMP [cytosol] + Dodecanoyl-CoA (n-C12:0CoA) [cytosol] + H+ [cytosol] + Diphosphate [cytosol]
   Genes: JX_bin_9_GM000234

6. Fatty-acid-CoA thioesterase (dodecanoate), EC 3.1.2.2
   Dodecanoyl-CoA (n-C12:0CoA) + H2O => Coenzyme A + Dodecanoate (n-C12:0) + H+  (cytosol)

7. Acyl-[acyl-carrier-protein] synthetase  (n-C12:0), EC 6.2.1.
   Acyl carrier protein + ATP + Dodecanoate (n-C12:0) => AMP + Dodecanoyl-ACP (n-C12:0ACP) + Diphosphate  (cytosol)
   Genes: JX_bin_9_GM000090

8. Fatty-acid-CoA ligase (tetradecanoate transport via vectoral Co-A coupling)
   ATP [cytosol] + Coenzyme A [cytosol] + H+ [periplasm] + Tetradecanoate (n-C14:0) [periplasm] => AMP [cytosol] + H+ [cytosol] + Diphosphate [cytosol] + Tetradecanoyl-CoA (n-C14:0CoA) [cytosol]
   Genes: JX_bin_9_GM000234

9. Fatty-acid-CoA thioesterase (tetradecanoate), EC 3.1.2.2
   H2O + Tetradecanoyl-CoA (n-C14:0CoA) => Coenzyme A + H+ + Tetradecanoate (n-C14:0)  (cytosol)

10. Fatty-acid-CoA ligase (tetradecenoate transport via vectoral Co-A coupling)
   ATP [cytosol] + Coenzyme A [cytosol] + H+ [periplasm] + Tetradecenoate (n-C14:1) [periplasm] => AMP [cytosol] + H+ [cytosol] + Diphosphate [cytosol] + Tetradecenoyl-CoA (n-C14:1CoA) [cytosol]
   Genes: JX_bin_9_GM000234

11. Fatty-acid-CoA thioesterase (tetradecenoate)
   H2O + Tetradecenoyl-CoA (n-C14:1CoA) => Coenzyme A + H+ + Tetradecenoate (n-C14:1)  (cytosol)

12. Acyl-[acyl-carrier-protein] synthetase  (n-C14:1), EC 6.2.1.20
   Acyl carrier protein + ATP + Tetradecenoate (n-C14:1) => AMP + Diphosphate + Cis-tetradec-7-enoyl-[acyl-carrier protein] (n-C14:1)  (cytosol)
   Genes: JX_bin_9_GM000090

13. Fatty-acyl-ACP hydrolase, EC 3.1.2.14
   H2O + Cis-tetradec-7-enoyl-[acyl-carrier protein] (n-C14:1) => Acyl carrier protein + H+ + Tetradecenoate (n-C14:1)  (cytosol)

14. Fatty-acid-CoA ligase (hexadecanoate transport via vectoral Co-A coupling)
   ATP [cytosol] + Coenzyme A [cytosol] + H+ [periplasm] + Hexadecanoate (n-C16:0) [periplasm] => AMP [cytosol] + H+ [cytosol] + Palmitoyl-CoA (n-C16:0CoA) [cytosol] + Diphosphate [cytosol]
   Genes: JX_bin_9_GM000234

15. Fatty-acid-CoA ligase (hexadecenoate transport via vectoral Co-A coupling)
   ATP [cytosol] + Coenzyme A [cytosol] + H+ [periplasm] + Hexadecenoate (n-C16:1) [periplasm] => AMP [cytosol] + H+ [cytosol] + Hexadecenoyl-CoA (n-C16:1CoA) [cytosol] + Diphosphate [cytosol]
   Genes: JX_bin_9_GM000234

16. Fatty-acid-CoA thioesterase (hexadecenoate)
   H2O + Hexadecenoyl-CoA (n-C16:1CoA) => Coenzyme A + H+ + Hexadecenoate (n-C16:1)  (cytosol)

17. Fatty-acid-CoA ligase (octadecanoate transport via vectoral Co-A coupling)
   ATP [cytosol] + Coenzyme A [cytosol] + H+ [periplasm] + Octadecanoate (n-C18:0) [periplasm] => AMP [cytosol] + H+ [cytosol] + Diphosphate [cytosol] + Stearoyl-CoA (n-C18:0CoA) [cytosol]
   Genes: JX_bin_9_GM000234

18. Fatty-acid-CoA thioesterase (octadecanoate), EC 3.1.2.2
   H2O + Stearoyl-CoA (n-C18:0CoA) => Coenzyme A + H+ + Octadecanoate (n-C18:0)  (cytosol)

19. Glutamate racemase, EC 5.1.1.3
   D-Glutamate <=> L-Glutamate  (cytosol)
   Genes: JX_bin_9_GM001394

20. Undecaprenyl-diphosphatase
   H2O + Undecaprenyl diphosphate => H+ + Phosphate + Undecaprenyl phosphate  (cytosol)
   Genes: JX_bin_9_GM000216

21. Glutamine-fructose-6-phosphate transaminase, EC 2.6.1.16
   D-Fructose 6-phosphate + L-Glutamine => D-Glucosamine 6-phosphate + L-Glutamate  (cytosol)

22. Phosphoglucosamine mutase, EC 5.4.2.10
   D-Glucosamine 1-phosphate <=> D-Glucosamine 6-phosphate  (cytosol)

23. Glucosamine-1-phosphate N-acetyltransferase, EC 2.3.1.157, 2.3.1.4
   Acetyl-CoA + D-Glucosamine 1-phosphate => N-Acetyl-D-glucosamine 1-phosphate + Coenzyme A + H+  (cytosol)

24. UDP-N-acetylglucosamine diphosphorylase, EC 2.7.7.23
   N-Acetyl-D-glucosamine 1-phosphate + H+ + UTP => Diphosphate + UDP-N-acetyl-D-glucosamine  (cytosol)

25. UDP-N-acetylglucosamine 1-carboxyvinyltransferase, EC 2.5.1.7
   Phosphoenolpyruvate + UDP-N-acetyl-D-glucosamine => Phosphate + UDP-N-acetyl-3-O-(1-carboxyvinyl)-D-glucosamine  (cytosol)
   Genes: JX_bin_9_GM001286

26. UDP-N-acetylenolpyruvoylglucosamine reductase, EC 1.3.1.98
   H+ + Nicotinamide adenine dinucleotide phosphate - reduced + UDP-N-acetyl-3-O-(1-carboxyvinyl)-D-glucosamine => Nicotinamide adenine dinucleotide phosphate + UDP-N-acetylmuramate  (cytosol)
   Genes: JX_bin_9_GM000241

27. UDP-N-acetylmuramoyl-L-alanine synthetase, EC 6.3.2.8
   L-Alanine + ATP + UDP-N-acetylmuramate => ADP + H+ + Phosphate + UDP-N-acetylmuramoyl-L-alanine  (cytosol)
   Genes: JX_bin_9_GM000625

28. UDP-N-acetylmuramoyl-L-alanyl-D-glutamate synthetase, EC 6.3.2.9
   ATP + D-Glutamate + UDP-N-acetylmuramoyl-L-alanine => ADP + H+ + Phosphate + UDP-N-acetylmuramoyl-L-alanyl-D-glutamate  (cytosol)
   Genes: JX_bin_9_GM000627

29. UDP-N-acetylmuramoyl-L-alanyl-D-glutamyl-meso-2,6-diaminopimelate synthetase, EC 6.3.2.13
   Meso-2,6-Diaminoheptanedioate + ATP + UDP-N-acetylmuramoyl-L-alanyl-D-glutamate => ADP + H+ + Phosphate + UDP-N-acetylmuramoyl-L-alanyl-D-gamma-glutamyl-meso-2,6-diaminopimelate  (cytosol)
   Genes: JX_bin_9_GM000629

30. GDP-mannose phyrophosphatase, EC 3.6.1.-, 3.6.1.21
   GDP-D-mannose + H2O => GMP + 2 H+ + D-Mannose 1-phosphate  (cytosol)

31. Mannose-1-phosphate guanylyltransferase (GDP), EC 2.7.7.22
   GDP + H+ + D-Mannose 1-phosphate => GDP-D-mannose + Phosphate  (cytosol)
   Genes: JX_bin_9_GM000660 or JX_bin_9_GM000729 or JX_bin_9_GM000970